Cardiolipin Biosynthesis CL(22:5(4Z,7Z,10Z,13Z,16Z)/22:5(7Z,10Z,13Z,16Z,19Z)/18:1(9Z)/16:0) (SMP0255223)

Organism: Homo sapiens
Category: Metabolite Pathway / Metabolic

Description
Cardiolipin (CL) is an important component of the inner mitochondrial membrane where it constitutes about 20% of the total lipid composition. It is essential for the optimal function of numerous enzymes that are involved in mitochondrial energy metabolism (Wikipedia). Cardiolipin biosynthesis occurs mainly in the mitochondria, but there also exists an alternative synthesis route for CDP-diacylglycerol that takes place in the endoplasmic reticulum. This second route may supplement this pathway. All membrane-localized enzymes are coloured dark green in the image. First, dihydroxyacetone phosphate (or glycerone phosphate) from glycolysis is used by the cytosolic enzyme glycerol-3-phosphate dehydrogenase [NAD(+)] to synthesize sn-glycerol 3-phosphate. Second, the mitochondrial outer membrane enzyme glycerol-3-phosphate acyltransferase esterifies an acyl-group to the sn-1 position of sn-glycerol 3-phosphate to form 1-acyl-sn-glycerol 3-phosphate (lysophosphatidic acid or LPA). Third, the enzyme 1-acyl-sn-glycerol-3-phosphate acyltransferase converts LPA into phosphatidic acid (PA or 1,2-diacyl-sn-glycerol 3-phosphate) by esterifying an acyl-group to the sn-2 position of the glycerol backbone. PA is then transferred to the inner mitochondrial membrane to continue cardiolipin synthesis. Fourth, magnesium-dependent phosphatidate cytidylyltransferase catalyzes the conversion of PA into CDP-diacylglycerol. Fifth, CDP-diacylglycerol--glycerol-3-phosphate 3-phosphatidyltransferase synthesizes phosphatidylglycerophosphate (PGP). Sixth, phosphatidylglycerophosphatase and protein-tyrosine phosphatase dephosphorylates PGP to form phosphatidylglycerol (PG). Last, cardiolipin synthase catalyzes the synthesis of cardiolipin by transferring a phosphatidyl group from a second CDP-diacylglycerol to PG. It requires a divalent metal cation cofactor.

Reactions among these elements
1. Dihydroxyacetone phosphate + NADH => Glycerol 3-phosphate + NAD; enzyme: Glycerol-3-phosphate dehydrogenase [NAD(+)], cytoplasmic (GPD1)
2. Osbondoyl-CoA + Glycerol 3-phosphate => Coenzyme A + LysoPA(22:5(4Z,7Z,10Z,13Z,16Z)/0:0); enzyme: Glycerol-3-phosphate acyltransferase (GPAM)
3. LysoPA(22:5(4Z,7Z,10Z,13Z,16Z)/0:0) + Clupanodonoyl-CoA => PA(22:5(4Z,7Z,10Z,13Z,16Z)/22:5(7Z,10Z,13Z,16Z,19Z)) + Coenzyme A; enzyme: 1-Acyl-sn-glycerol-3-phosphate acyltransferase epsilon (AGPAT5)
4. Cytidine triphosphate + PA(22:5(4Z,7Z,10Z,13Z,16Z)/22:5(7Z,10Z,13Z,16Z,19Z)) => Pyrophosphate + CDP-DG(22:5(4Z,7Z,10Z,13Z,16Z)/22:5(7Z,10Z,13Z,16Z,19Z)); enzyme: Phosphatidate cytidylyltransferase 2 (CDS2)
5. CDP-DG(22:5(4Z,7Z,10Z,13Z,16Z)/22:5(7Z,10Z,13Z,16Z,19Z)) + Glycerol 3-phosphate => PGP(22:5(4Z,7Z,10Z,13Z,16Z)/22:5(7Z,10Z,13Z,16Z,19Z)) + Cytidine monophosphate; enzyme: CDP-diacylglycerol--glycerol-3-phosphate 3-phosphatidyltransferase, mitochondrial (PGS1)

Proteins
Glycerol-3-phosphate dehydrogenase [NAD(+)], cytoplasmic (GPD1, P21695); 1-Acyl-sn-glycerol-3-phosphate acyltransferase epsilon (AGPAT5, Q9NUQ2); Phosphatidate cytidylyltransferase 2 (CDS2, O95674); CDP-diacylglycerol--glycerol-3-phosphate 3-phosphatidyltransferase, mitochondrial (PGS1, Q32NB8); Phosphatidylglycerophosphatase and protein-tyrosine phosphatase 1 (PTPMT1, Q8WUK0); Cardiolipin synthase (CRLS1, Q9UJA2); Glycerol-3-phosphate acyltransferase

Genes in the diagram
GPAM

Metabolites
CDP-DG(18:1(9Z)/16:0); CDP-DG(22:5(4Z,7Z,10Z,13Z,16Z)/22:5(7Z,10Z,13Z,16Z,19Z)); Clupanodonoyl-CoA; Coenzyme A; Cytidine monophosphate; Cytidine triphosphate; Dihydroxyacetone phosphate; Glycerol 3-phosphate; Hydrogen Ion; LysoPA(22:5(4Z,7Z,10Z,13Z,16Z)/0:0); NAD; NADH; Osbondoyl-CoA; PA(22:5(4Z,7Z,10Z,13Z,16Z)/22:5(7Z,10Z,13Z,16Z,19Z)); PG(16:0/16:0); PGP(22:5(4Z,7Z,10Z,13Z,16Z)/22:5(7Z,10Z,13Z,16Z,19Z)); Phosphate; Pyrophosphate; Water

References
PMID 16678169, PMID 21173190, PMID 22409430, PMID 18238778, PMID 24549054, PMID 7772607, PMID 14702039, PMID 17974005